Generated by homology with MetaCyc database (JunGeng/Microbiota-D3): nicotine degradation II (pyrrolidine pathway)
Organism: Alistipes sp. HGB5
3 reactions and 2 genes.

1. pesudooxynicotine oxidase;pseudooxynicotine oxidase (RXN-13088), EC 1.4.3.24
   pseudooxynicotine + oxygen + H2O => 4-oxo-4-(pyridin-3-yl)butanal + hydrogen peroxide + methylamine  (system)
   Genes: WP_009597724.1 or WP_009598929.1
   Rhea 33904

2. 3-succinoylsemialdehyde-pyridine dehydrogenase (RXN-13089), EC 1.2.1.83
   4-oxo-4-(pyridin-3-yl)butanal + NADP+ + H2O => 4-oxo-4-(3-pyridyl)-butanoate + NADPH + 2 H+  (system)
   Genes: WP_009597724.1 or WP_009598929.1
   Rhea 34216

3. nicotine dehydrogenase (RXN-13076)
   an oxidized electron carrier + (S)-nicotine => N-methylmyosmine + A(H2)  (system)
   Genes: WP_009597724.1 or WP_009598929.1
   Evidence: PMID 19060159